# Fatty acid biosynthesis - Acidovorax sp. 1608163
KEGG pathway acio00061
Organism: Acidovorax sp. 1608163 (Prokaryotes > Bacteria > Betaproteobacteria > Acidovorax)
Projected from a reference pathway through KEGG orthologs, so not all of it need apply to this organism.
Only part of this genome's gene assignments is listed here.
Class: Metabolism > Lipid metabolism

Fatty acid biosynthesis, elongation (module M00083, complete in this genome):
1) Acetyl-[acyl-carrier protein] + Malonyl-[acyl-carrier protein] => Acetoacetyl-[acp]. Acetyl-[acyl-carrier protein] + Malonyl-[acyl-carrier protein] <=> Acetoacetyl-[acp] + CO2 + Acyl-carrier protein (R04355, EC 2.3.1.179, 2.3.1.41). Catalysed by 3-oxoacyl-[acyl-carrier-protein] synthase I: EAG14_04580, EAG14_18825; 3-oxoacyl-[acyl-carrier-protein] synthase II: EAG14_04595, fabF (EAG14_16650), fabF (EAG14_17930).
2) Acetoacetyl-[acp] <=> (3R)-3-Hydroxybutanoyl-[acyl-carrier protein]. (3R)-3-Hydroxybutanoyl-[acyl-carrier protein] + NADP+ <=> Acetoacetyl-[acp] + NADPH + H+ (R04533, EC 1.1.1.100). Catalysed by 3-oxoacyl-[acyl-carrier protein] reductase: fabG (EAG14_04590), EAG14_04710, EAG14_08560, EAG14_15165, fabG (EAG14_16660).
3) (3R)-3-Hydroxybutanoyl-[acyl-carrier protein] <=> But-2-enoyl-[acyl-carrier protein]. (3R)-3-Hydroxybutanoyl-[acyl-carrier protein] <=> But-2-enoyl-[acyl-carrier protein] + H2O (R04428, EC 4.2.1.59). Catalysed by 3-hydroxyacyl-[acyl-carrier protein] dehydratase / trans-2-decenoyl-[acyl-carrier protein] isomerase: fabA (EAG14_18830); 3-hydroxyacyl-[acyl-carrier-protein] dehydratase: fabZ (EAG14_06130).
4) But-2-enoyl-[acyl-carrier protein] <=> Butyryl-[acp]. Butyryl-[acp] + NAD+ <=> But-2-enoyl-[acyl-carrier protein] + NADH + H+ (R04429, EC 1.3.1.9). Catalysed by enoyl-[acyl-carrier protein] reductase I: fabI (EAG14_06735). Alternatively: Butyryl-[acp] + NADP+ <=> But-2-enoyl-[acyl-carrier protein] + NADPH + H+ (R04430, EC 1.3.1.10). Catalysed by enoyl-[acyl-carrier protein] reductase I: fabI.
5) Butyryl-[acp] + Malonyl-[acyl-carrier protein] => 3-Oxohexanoyl-[acp]. Butyryl-[acp] + Malonyl-[acyl-carrier protein] <=> 3-Oxohexanoyl-[acp] + CO2 + Acyl-carrier protein (R04952, EC 2.3.1.179, 2.3.1.41). Catalysed by 3-oxoacyl-[acyl-carrier-protein] synthase I: EAG14_04580, EAG14_18825; 3-oxoacyl-[acyl-carrier-protein] synthase II: EAG14_04595, fabF.
6) 3-Oxohexanoyl-[acp] <=> (3R)-3-Hydroxyhexanoyl-[acyl-carrier protein]. (3R)-3-Hydroxyhexanoyl-[acyl-carrier protein] + NADP+ <=> 3-Oxohexanoyl-[acp] + NADPH + H+ (R04953, EC 1.1.1.100). Catalysed by 3-oxoacyl-[acyl-carrier protein] reductase: fabG, EAG14_04710, EAG14_08560, EAG14_15165.
7) (3R)-3-Hydroxyhexanoyl-[acyl-carrier protein] <=> trans-Hex-2-enoyl-[acp]. (3R)-3-Hydroxyhexanoyl-[acyl-carrier protein] <=> trans-Hex-2-enoyl-[acp] + H2O (R04954, EC 4.2.1.59). Catalysed by 3-hydroxyacyl-[acyl-carrier protein] dehydratase / trans-2-decenoyl-[acyl-carrier protein] isomerase: fabA; 3-hydroxyacyl-[acyl-carrier-protein] dehydratase: fabZ.
8) trans-Hex-2-enoyl-[acp] <=> Hexanoyl-[acp]. Hexanoyl-[acp] + NAD+ <=> trans-Hex-2-enoyl-[acp] + NADH + H+ (R04955, EC 1.3.1.9). Catalysed by enoyl-[acyl-carrier protein] reductase I: fabI. Alternatively: Hexanoyl-[acp] + NADP+ <=> trans-Hex-2-enoyl-[acp] + NADPH + H+ (R04956, EC 1.3.1.10). Catalysed by enoyl-[acyl-carrier protein] reductase I: fabI.
9) Hexanoyl-[acp] + Malonyl-[acyl-carrier protein] => 3-Oxooctanoyl-[acp]. Hexanoyl-[acp] + Malonyl-[acyl-carrier protein] <=> 3-Oxooctanoyl-[acp] + CO2 + Acyl-carrier protein (R04957, EC 2.3.1.179, 2.3.1.41). Catalysed by 3-oxoacyl-[acyl-carrier-protein] synthase I: EAG14_04580, EAG14_18825; 3-oxoacyl-[acyl-carrier-protein] synthase II: EAG14_04595, fabF.
10) 3-Oxooctanoyl-[acp] <=> (3R)-3-Hydroxyoctanoyl-[acyl-carrier protein]. (3R)-3-Hydroxyoctanoyl-[acyl-carrier protein] + NADP+ <=> 3-Oxooctanoyl-[acp] + NADPH + H+ (R04536, EC 1.1.1.100). Catalysed by 3-oxoacyl-[acyl-carrier protein] reductase: fabG, EAG14_04710, EAG14_08560, EAG14_15165.
11) (3R)-3-Hydroxyoctanoyl-[acyl-carrier protein] <=> trans-Oct-2-enoyl-[acp]. (3R)-3-Hydroxyoctanoyl-[acyl-carrier protein] <=> trans-Oct-2-enoyl-[acp] + H2O (R04537, EC 4.2.1.59). Catalysed by 3-hydroxyacyl-[acyl-carrier protein] dehydratase / trans-2-decenoyl-[acyl-carrier protein] isomerase: fabA; 3-hydroxyacyl-[acyl-carrier-protein] dehydratase: fabZ.
12) trans-Oct-2-enoyl-[acp] <=> Octanoyl-[acp]. Octanoyl-[acp] + NAD+ <=> trans-Oct-2-enoyl-[acp] + NADH + H+ (R04958, EC 1.3.1.9). Catalysed by enoyl-[acyl-carrier protein] reductase I: fabI. Alternatively: Octanoyl-[acp] + NADP+ <=> trans-Oct-2-enoyl-[acp] + NADPH + H+ (R04959, EC 1.3.1.10). Catalysed by enoyl-[acyl-carrier protein] reductase I: fabI.
13) Octanoyl-[acp] + Malonyl-[acyl-carrier protein] => 3-Oxodecanoyl-[acp]. Octanoyl-[acp] + Malonyl-[acyl-carrier protein] <=> 3-Oxodecanoyl-[acp] + CO2 + Acyl-carrier protein (R04960, EC 2.3.1.179, 2.3.1.41). Catalysed by 3-oxoacyl-[acyl-carrier-protein] synthase I: EAG14_04580, EAG14_18825; 3-oxoacyl-[acyl-carrier-protein] synthase II: EAG14_04595, fabF.
14) 3-Oxodecanoyl-[acp] <=> (3R)-3-Hydroxydecanoyl-[acyl-carrier protein]. (3R)-3-Hydroxydecanoyl-[acyl-carrier protein] + NADP+ <=> 3-Oxodecanoyl-[acp] + NADPH (R04534, EC 1.1.1.100). Catalysed by 3-oxoacyl-[acyl-carrier protein] reductase: fabG, EAG14_04710, EAG14_08560, EAG14_15165.
15) (3R)-3-Hydroxydecanoyl-[acyl-carrier protein] <=> trans-Dec-2-enoyl-[acp]. (3R)-3-Hydroxydecanoyl-[acyl-carrier protein] <=> trans-Dec-2-enoyl-[acp] + H2O (R04535, EC 4.2.1.59). Catalysed by 3-hydroxyacyl-[acyl-carrier protein] dehydratase / trans-2-decenoyl-[acyl-carrier protein] isomerase: fabA; 3-hydroxyacyl-[acyl-carrier-protein] dehydratase: fabZ.
16) trans-Dec-2-enoyl-[acp] <=> Decanoyl-[acp]. Decanoyl-[acp] + NAD+ <=> trans-Dec-2-enoyl-[acp] + NADH + H+ (R04961, EC 1.3.1.9). Catalysed by enoyl-[acyl-carrier protein] reductase I: fabI. Alternatively: Decanoyl-[acp] + NADP+ <=> trans-Dec-2-enoyl-[acp] + NADPH + H+ (R04962, EC 1.3.1.10). Catalysed by enoyl-[acyl-carrier protein] reductase I: fabI.
17) Decanoyl-[acp] + Malonyl-[acyl-carrier protein] => 3-Oxododecanoyl-[acp]. Decanoyl-[acp] + Malonyl-[acyl-carrier protein] <=> 3-Oxododecanoyl-[acp] + CO2 + Acyl-carrier protein (R04963, EC 2.3.1.179, 2.3.1.41). Catalysed by 3-oxoacyl-[acyl-carrier-protein] synthase I: EAG14_04580, EAG14_18825; 3-oxoacyl-[acyl-carrier-protein] synthase II: EAG14_04595, fabF.
18) 3-Oxododecanoyl-[acp] <=> (3R)-3-Hydroxydodecanoyl-[acyl-carrier protein]. (3R)-3-Hydroxydodecanoyl-[acyl-carrier protein] + NADP+ <=> 3-Oxododecanoyl-[acp] + NADPH + H+ (R04964, EC 1.1.1.100). Catalysed by 3-oxoacyl-[acyl-carrier protein] reductase: fabG, EAG14_04710, EAG14_08560, EAG14_15165.
19) (3R)-3-Hydroxydodecanoyl-[acyl-carrier protein] <=> trans-Dodec-2-enoyl-[acp]. (3R)-3-Hydroxydodecanoyl-[acyl-carrier protein] <=> trans-Dodec-2-enoyl-[acp] + H2O (R04965, EC 4.2.1.59). Catalysed by 3-hydroxyacyl-[acyl-carrier protein] dehydratase / trans-2-decenoyl-[acyl-carrier protein] isomerase: fabA; 3-hydroxyacyl-[acyl-carrier-protein] dehydratase: fabZ.
20) trans-Dodec-2-enoyl-[acp] <=> Dodecanoyl-[acyl-carrier protein]. Dodecanoyl-[acyl-carrier protein] + NAD+ <=> trans-Dodec-2-enoyl-[acp] + NADH + H+ (R04724, EC 1.3.1.9). Catalysed by enoyl-[acyl-carrier protein] reductase I: fabI. Alternatively: Dodecanoyl-[acyl-carrier protein] + NADP+ <=> trans-Dodec-2-enoyl-[acp] + NADPH + H+ (R04725, EC 1.3.1.10). Catalysed by enoyl-[acyl-carrier protein] reductase I: fabI.
21) Dodecanoyl-[acyl-carrier protein] + Malonyl-[acyl-carrier protein] => 3-Oxotetradecanoyl-[acp]. Dodecanoyl-[acyl-carrier protein] + Malonyl-[acyl-carrier protein] <=> 3-Oxotetradecanoyl-[acp] + CO2 + Acyl-carrier protein (R04726, EC 2.3.1.179, 2.3.1.41). Catalysed by 3-oxoacyl-[acyl-carrier-protein] synthase I: EAG14_04580, EAG14_18825; 3-oxoacyl-[acyl-carrier-protein] synthase II: EAG14_04595, fabF.
22) 3-Oxotetradecanoyl-[acp] <=> (3R)-3-Hydroxytetradecanoyl-[acyl-carrier protein]. (3R)-3-Hydroxytetradecanoyl-[acyl-carrier protein] + NADP+ <=> 3-Oxotetradecanoyl-[acp] + NADPH + H+ (R04566, EC 1.1.1.100). Catalysed by 3-oxoacyl-[acyl-carrier protein] reductase: fabG, EAG14_04710, EAG14_08560, EAG14_15165.
23) (3R)-3-Hydroxytetradecanoyl-[acyl-carrier protein] <=> trans-Tetradec-2-enoyl-[acp]. (3R)-3-Hydroxytetradecanoyl-[acyl-carrier protein] <=> trans-Tetradec-2-enoyl-[acp] + H2O (R04568, EC 4.2.1.59). Catalysed by 3-hydroxyacyl-[acyl-carrier protein] dehydratase / trans-2-decenoyl-[acyl-carrier protein] isomerase: fabA; 3-hydroxyacyl-[acyl-carrier-protein] dehydratase: fabZ.
24) trans-Tetradec-2-enoyl-[acp] <=> Tetradecanoyl-[acp]. Tetradecanoyl-[acp] + NAD+ <=> trans-Tetradec-2-enoyl-[acp] + NADH + H+ (R04966, EC 1.3.1.9). Catalysed by enoyl-[acyl-carrier protein] reductase I: fabI. Alternatively: Tetradecanoyl-[acp] + NADP+ <=> trans-Tetradec-2-enoyl-[acp] + NADPH + H+ (R04967, EC 1.3.1.10). Catalysed by enoyl-[acyl-carrier protein] reductase I: fabI.
25) Tetradecanoyl-[acp] + Malonyl-[acyl-carrier protein] => 3-Oxohexadecanoyl-[acp]. Tetradecanoyl-[acp] + Malonyl-[acyl-carrier protein] <=> 3-Oxohexadecanoyl-[acp] + CO2 + Acyl-carrier protein (R04968, EC 2.3.1.179, 2.3.1.41). Catalysed by 3-oxoacyl-[acyl-carrier-protein] synthase I: EAG14_04580, EAG14_18825; 3-oxoacyl-[acyl-carrier-protein] synthase II: EAG14_04595, fabF.
26) 3-Oxohexadecanoyl-[acp] <=> (3R)-3-Hydroxypalmitoyl-[acyl-carrier protein]. (3R)-3-Hydroxypalmitoyl-[acyl-carrier protein] + NADP+ <=> 3-Oxohexadecanoyl-[acp] + NADPH + H+ (R04543, EC 1.1.1.100). Catalysed by 3-oxoacyl-[acyl-carrier protein] reductase: fabG, EAG14_04710, EAG14_08560, EAG14_15165.
27) (3R)-3-Hydroxypalmitoyl-[acyl-carrier protein] <=> trans-Hexadec-2-enoyl-[acp]. (3R)-3-Hydroxypalmitoyl-[acyl-carrier protein] <=> trans-Hexadec-2-enoyl-[acp] + H2O (R04544, EC 4.2.1.59). Catalysed by 3-hydroxyacyl-[acyl-carrier protein] dehydratase / trans-2-decenoyl-[acyl-carrier protein] isomerase: fabA; 3-hydroxyacyl-[acyl-carrier-protein] dehydratase: fabZ.
28) trans-Hexadec-2-enoyl-[acp] <=> Hexadecanoyl-[acp]. Hexadecanoyl-[acp] + NAD+ <=> trans-Hexadec-2-enoyl-[acp] + NADH + H+ (R04969, EC 1.3.1.9). Catalysed by enoyl-[acyl-carrier protein] reductase I: fabI. Alternatively: Hexadecanoyl-[acp] + NADP+ <=> trans-Hexadec-2-enoyl-[acp] + NADPH + H+ (R04970, EC 1.3.1.10). Catalysed by enoyl-[acyl-carrier protein] reductase I: fabI.

Fatty acid biosynthesis, initiation (module M00082, complete in this genome):
1) Acetyl-CoA <=> Malonyl-CoA. ATP + Acetyl-CoA + HCO3- <=> ADP + Orthophosphate + Malonyl-CoA (R00742, EC 6.4.1.2). Catalysed by acetyl-CoA carboxylase, biotin carboxylase subunit: accC (EAG14_04735); acetyl-CoA carboxylase carboxyl transferase subunit alpha: EAG14_11875; acetyl-CoA carboxylase carboxyl transferase subunit beta: EAG14_16510; acetyl-CoA/propionyl-CoA/long-chain acyl-CoA carboxylase, biotin carboxylase, biotin carboxyl carrier protein: EAG14_14220.
2) Malonyl-CoA => Malonyl-[acyl-carrier protein]. Malonyl-CoA + Acyl-carrier protein <=> CoA + Malonyl-[acyl-carrier protein] (R01626, EC 2.3.1.39). Catalysed by [acyl-carrier-protein] S-malonyltransferase: fabD (EAG14_16665).
3) From the substrate of step 1: Acetyl-CoA => Acetyl-[acyl-carrier protein]. Reaction R01624.
4) Acetyl-[acyl-carrier protein] + Malonyl-[acyl-carrier protein] => Acetoacetyl-[acp]. Reaction R04355 (EAG14_04580, EAG14_18825, EAG14_04595, fabF), as in step 1 of module M00083.
- Alternative to steps 3-4: Acetyl-CoA + Malonyl-[acyl-carrier protein] => Acetoacetyl-[acp]. Acetyl-CoA + Malonyl-[acyl-carrier protein] <=> Acetoacetyl-[acp] + CoA + CO2 (R10707, EC 2.3.1.180). Catalysed by 3-oxoacyl-[acyl-carrier-protein] synthase III: EAG14_16670.

Further reactions:
- Hexadecanoic acid => Palmitoyl-CoA. ATP + Hexadecanoic acid + CoA <=> AMP + Palmitoyl-CoA + Diphosphate (R01280, EC 6.2.1.3). Catalysed by long-chain-fatty-acid---CoA ligase: EAG14_01370, EAG14_10040, EAG14_18890, EAG14_19375.
- Acyl-[acyl-carrier protein] + Malonyl-[acyl-carrier protein] => 3-Oxoacyl-[acyl-carrier protein]. Acyl-[acyl-carrier protein] + Malonyl-[acyl-carrier protein] <=> 3-Oxoacyl-[acyl-carrier protein] + CO2 + Acyl-carrier protein (R02768, EC 2.3.1.179, 2.3.1.41). Catalysed by 3-oxoacyl-[acyl-carrier-protein] synthase I: EAG14_04580, EAG14_18825; 3-oxoacyl-[acyl-carrier-protein] synthase II: EAG14_04595, fabF.
- 3-Oxoacyl-[acyl-carrier protein] <=> (3R)-3-Hydroxyacyl-[acyl-carrier protein]. (3R)-3-Hydroxyacyl-[acyl-carrier protein] + NADP+ <=> 3-Oxoacyl-[acyl-carrier protein] + NADPH + H+ (R02767, EC 1.1.1.100). Catalysed by 3-oxoacyl-[acyl-carrier protein] reductase: fabG, EAG14_04710, EAG14_08560, EAG14_15165.
- (3R)-3-Hydroxyacyl-[acyl-carrier protein] <=> trans-2,3-Dehydroacyl-[acyl-carrier protein]. (3R)-3-Hydroxyacyl-[acyl-carrier protein] <=> trans-2,3-Dehydroacyl-[acyl-carrier protein] + H2O (R10208, EC 4.2.1.59). Catalysed by 3-hydroxyacyl-[acyl-carrier protein] dehydratase / trans-2-decenoyl-[acyl-carrier protein] isomerase: fabA; 3-hydroxyacyl-[acyl-carrier-protein] dehydratase: fabZ.
- trans-2,3-Dehydroacyl-[acyl-carrier protein] <=> Acyl-[acyl-carrier protein]. Acyl-[acyl-carrier protein] + NAD+ <=> trans-2,3-Dehydroacyl-[acyl-carrier protein] + NADH + H+ (R01403, EC 1.3.1.9). Catalysed by enoyl-[acyl-carrier protein] reductase I: fabI.
- trans-2,3-Dehydroacyl-[acyl-carrier protein] <=> Acyl-[acyl-carrier protein]. Acyl-[acyl-carrier protein] + NADP+ <=> trans-2,3-Dehydroacyl-[acyl-carrier protein] + NADPH + H+ (R01404, EC 1.3.1.10). Catalysed by enoyl-[acyl-carrier protein] reductase I: fabI.
- Hexadecanoyl-[acp] + Malonyl-[acyl-carrier protein] => 3-Oxostearoyl-[acp]. Hexadecanoyl-[acp] + Malonyl-[acyl-carrier protein] <=> 3-Oxostearoyl-[acp] + Acyl-carrier protein + CO2 (R07762, EC 2.3.1.179, 2.3.1.41). Catalysed by 3-oxoacyl-[acyl-carrier-protein] synthase I: EAG14_04580, EAG14_18825; 3-oxoacyl-[acyl-carrier-protein] synthase II: EAG14_04595, fabF.
- 3-Oxostearoyl-[acp] <=> (3R)-3-Hydroxyoctadecanoyl-[acyl-carrier protein]. 3-Oxostearoyl-[acp] + NADPH + H+ <=> (3R)-3-Hydroxyoctadecanoyl-[acyl-carrier protein] + NADP+ (R07763, EC 1.1.1.100). Catalysed by 3-oxoacyl-[acyl-carrier protein] reductase: fabG, EAG14_04710, EAG14_08560, EAG14_15165.
- (3R)-3-Hydroxyoctadecanoyl-[acyl-carrier protein] <=> (2E)-Octadecenoyl-[acp]. (3R)-3-Hydroxyoctadecanoyl-[acyl-carrier protein] <=> (2E)-Octadecenoyl-[acp] + H2O (R07764, EC 2.3.1.-, 4.2.1.-). Catalysed by 3-hydroxyacyl-[acyl-carrier-protein] dehydratase: fabZ.
- (2E)-Octadecenoyl-[acp] <=> Octadecanoyl-[acyl-carrier protein]. (2E)-Octadecenoyl-[acp] + NADH + H+ <=> Octadecanoyl-[acyl-carrier protein] + NAD+ (R07765, EC 1.3.1.9). Catalysed by enoyl-[acyl-carrier protein] reductase I: fabI.
- trans-Dec-2-enoyl-[acp] <=> cis-Dec-3-enoyl-[acp] (R07639, EC 5.3.3.14). Catalysed by 3-hydroxyacyl-[acyl-carrier protein] dehydratase / trans-2-decenoyl-[acyl-carrier protein] isomerase: fabA.
- Long-chain fatty acid => Long-chain acyl-CoA. ATP + Long-chain fatty acid + CoA <=> AMP + Diphosphate + Long-chain acyl-CoA (R00390, EC 6.2.1.3). Catalysed by long-chain-fatty-acid---CoA ligase: EAG14_01370, EAG14_10040, EAG14_18890, EAG14_19375.

Modules complete in this genome:
- beta-Oxidation, acyl-CoA synthesis (M00086)
- Fatty acid biosynthesis, initiation (M00082)
- Fatty acid biosynthesis, elongation (M00083)
